One subsystem of Path2Models BMID000000140498, a genome-scale metabolic model of Thermus thermophilus (strain HB8 / ATCC 27634 / DSM 579): 9 reactions and 9 genes.
The model assigns no subsystems; reactions are grouped by the KEGG pathway of their KEGG reaction, so a group may be only a fragment of its pathway. Arrows are two-way because the pipeline did not curate directions.

- H(+) + NADH(2-) + acetyl-CoA(4-) ⇌ CoA + acetaldehyde + NAD(+) in the intracellular. acetaldehyde:NAD+ oxidoreductase (CoA-acetylating) (EC 1.2.1.10), encoded by TTH_RS11245 [TTHB247] or MetaCyc_GH8R_999_MONOMER or MetaCyc_GH8R_2270_MONOMER.
- pyruvate + acetaldehyde ⇌ 4-hydroxy-2-oxopentanoate in the intracellular. 4-hydroxy-2-oxopentanoate pyruvate-lyase (acetaldehyde-forming) (EC 4.1.3.39), encoded by dmpG [TTHB246] or MetaCyc_GH8R_2269_MONOMER.
- H2O + 2-Hydroxy-2,4-pentadienoate ⇌ 4-hydroxy-2-oxopentanoate in the intracellular. R02601 (EC 4.2.1.-, 4.2.1.80), encoded by TTH_RS11200 [TTHB239].
- H(+) + NADH(2-) + biphenyl + dioxygen ⇌ (1S,2R)-3-phenylcyclohexa-3,5-diene-1,2-diol + NAD(+) in the intracellular. biphenyl,NADH2:oxygen oxidoreductase (2,3-hydroxylating) (EC 1.14.12.18), encoded by TTH_RS09345 [TTHA1841].
- H(+) + biphenyl + dioxygen + NADPH ⇌ (1S,2R)-3-phenylcyclohexa-3,5-diene-1,2-diol + NADP(+) in the intracellular. biphenyl,NADH:oxygen oxidoreductase (2,3-hydroxylating) (EC 1.14.12.18), encoded by TTH_RS09345 [TTHA1841].
- H(+) + dioxygen + NADPH + 4-chlorobiphenyl ⇌ NADP(+) + (1S,2R)-3-(4-chlorophenyl)cyclohexa-3,5-diene-1,2-diol in the intracellular. R05262 (EC 1.14.12.18), encoded by TTH_RS09345 [TTHA1841].
- H(+) + NADH(2-) + dioxygen + 4-chlorobiphenyl ⇌ (1S,2R)-3-(4-chlorophenyl)cyclohexa-3,5-diene-1,2-diol + NAD(+) in the intracellular. biphenyl,NADH:oxygen oxidoreductase (2,3-hydroxylating) (EC 1.14.12.18), encoded by TTH_RS09345 [TTHA1841].
- (3E)-2-oxohex-3-enedioate ⇌ (3E)-2-oxohex-3-enedioate in the intracellular. R03966 (EC 5.3.2.-, 5.3.2.6), encoded by TTH_RS11215 [TTHB242].
- H(+) + (3E)-2-oxohex-3-enedioate ⇌ CO(2) + 2-Hydroxy-2,4-pentadienoate in the intracellular. 4-Oxalocrotonate carboxy-lyase (EC 4.1.1.77), encoded by MetaCyc_GH8R_2264_MONOMER.

Subsystem: Dioxin degradation